Aminoacyl-tRNA biosynthesis in Bacillus subtilis XF-1
Subsystem of Path2Models BMID000000142121, a genome-scale metabolic model of Bacillus subtilis XF-1. It holds 24 reactions and 26 genes.
The model assigns no subsystems; reactions are grouped by the KEGG pathway of their KEGG reaction, so a group may be only a fragment of its pathway. Arrows are two-way because the pipeline did not curate directions.

1. 10-Formyltetrahydrofolate:L-methionyl-tRNA N-formyltransferase, EC 2.1.2.9
   (6S)-5,6,7,8-tetrahydrofolate + N-formylmethionyl-tRNA(fMet) ⇌ 10-formyltetrahydrofolate(2-) + Met-tRNA(Met)  (intracellular)
   Genes: C663_1617

2. L-Methionine:tRNAMet ligase (AMP-forming), EC 6.1.1.10
   H(+) + diphosphate(3-) + AMP + Met-tRNA(Met) ⇌ ATP + L-methionine zwitterion + tRNA(Met)  (intracellular)
   Genes: C663_0039

3. L-Cysteine:tRNA(Cys) ligase (AMP-forming), EC 6.1.1.16
   H(+) + ATP + L-cysteine zwitterion + tRNA(Cys) ⇌ diphosphate(3-) + AMP + L-cysteinyl-tRNA(Cys)  (intracellular)
   Genes: C663_0096

4. L-Isoleucine:tRNA(Ile) ligase (AMP-forming), EC 6.1.1.5
   H(+) + diphosphate(3-) + AMP + L-isoleucyl-tRNA(Ile) ⇌ L-isoleucine zwitterion + ATP + tRNA(Ile)  (intracellular)
   Genes: C663_1587

5. L-Asparagine:tRNA(Asn) ligase (AMP-forming), EC 6.1.1.22
   H(+) + diphosphate(3-) + AMP + Asn-tRNA(Asn) ⇌ L-asparagine zwitterion + ATP + tRNA(Asn)  (intracellular)
   Genes: C663_2109

6. L-Histidine:tRNA(His) ligase (AMP-forming), EC 6.1.1.21
   H(+) + diphosphate(3-) + AMP + L-histidyl-tRNA(His) ⇌ L-histidine zwitterion + ATP + tRNA(His)  (intracellular)
   Genes: C663_2596

7. L-Phenylalanine:tRNA(Ala) ligase (AMP-forming), EC 6.1.1.20
   H(+) + diphosphate(3-) + AMP + L-phenylalanyl-tRNA(Phe) ⇌ ATP + tRNA(Phe) + L-phenylalanine  (intracellular)
   Genes: C663_2708 or C663_2709

8. L-Arginine:tRNA(Arg) ligase (AMP-forming), EC 6.1.1.19
   2 H(+) + diphosphate(3-) + AMP + Arg-tRNA(Arg) ⇌ ATP + L-argininium(1+) + tRNA(Arg)  (intracellular)
   Genes: C663_3634

9. glycine:tRNA(Gly) ligase (AMP-forming), EC 6.1.1.14
   H(+) + diphosphate(3-) + AMP + glycyl-tRNA(Gly) ⇌ glycine + ATP + tRNA(Gly)  (intracellular)
   Genes: C663_2407 or C663_2408

10. L-Aspartate:tRNA(Asp) ligase (AMP-forming), EC 6.1.1.12, 6.1.1.23
   ATP + L-aspartate(1-) + tRNA(Asp) ⇌ diphosphate(3-) + AMP + L-aspartyl-tRNA(Asn)  (intracellular)
   Genes: C663_2595

11. Asp-tRNA(Asn):L-glutamine amido-ligase (ADP-forming), EC 6.3.5.6
   H2O + ATP + L-glutamine zwitterion + L-aspartyl-tRNA(Asn) ⇌ 2 H(+) + ADP + L-glutamate + Asn-tRNA(Asn) + phosphate  (intracellular)
   Genes: C663_0691 or C663_0692 or C663_0693

12. Glu-tRNA(Gln):L-glutamine amido-ligase(ADP-forming), EC 6.3.5.7
   H2O + ATP + L-glutamine zwitterion + L-glutamyl-tRNA(Glu) ⇌ 2 H(+) + ADP + L-glutamate + Gln-tRNA(Gln) + phosphate  (intracellular)
   Genes: C663_0691 or C663_0692 or C663_0693

13. L-Glutamate:tRNA(Gln) ligase (AMP-forming), EC 6.1.1.24
   H(+) + ATP + tRNA(Gln) + L-glutamate ⇌ diphosphate(3-) + AMP + L-glutamyl-tRNA(Glu)  (intracellular)
   Genes: C663_0094

14. L-glutamate:tRNA(Glu) ligase (AMP-forming), EC 6.1.1.17, 6.1.1.24
   ATP + L-glutamate + tRNA(Glu) ⇌ diphosphate(3-) + AMP + L-glutamyl-tRNA(Glu)  (intracellular)
   Genes: C663_0094

15. L-Serine:tRNA(Ser) ligase (AMP-forming), EC 6.1.1.11
   H(+) + diphosphate(3-) + AMP + L-seryl-tRNA(Ser) ⇌ ATP + L-serine + tRNA(Ser)  (intracellular)
   Genes: C663_0015

16. L-serine:tRNASec ligase (AMP-forming), EC 6.1.1.11
   H(+) + ATP + L-serine + tRNA(Sec) ⇌ diphosphate(3-) + AMP + L-seryl-tRNA(Sec)  (intracellular)
   Genes: C663_0015

17. L-Valine:tRNAVal ligase (AMP-forming), EC 6.1.1.9
   H(+) + diphosphate(3-) + AMP + L-valyl-tRNA(Val) ⇌ L-valine zwitterion + ATP + tRNA(Val)  (intracellular)
   Genes: C663_2651

18. L-Alanine:tRNA(Ala) ligase (AMP-forming), EC 6.1.1.7
   H(+) + diphosphate(3-) + AMP + Ala-tRNA(Ala) ⇌ ATP + L-alanine zwitterion + tRNA(Ala)  (intracellular)
   Genes: C663_2578

19. L-Lysine:tRNALys ligase (AMP-forming), EC 6.1.1.6
   H(+) + ATP + L-lysinium(1+) + MNXM95609 ⇌ diphosphate(3-) + AMP + L-lysyl-tRNA(Lys)  (intracellular)
   Genes: C663_0084

20. L-Leucine:tRNA(Leu) ligase (AMP-forming), EC 6.1.1.4
   H(+) + diphosphate(3-) + AMP + Leu-tRNA(Leu) ⇌ L-leucine zwitterion + ATP + tRNA(Leu)  (intracellular)
   Genes: C663_2879

21. L-Threonine:tRNA(Thr) ligase (AMP-forming), EC 6.1.1.3
   H(+) + diphosphate(3-) + AMP + L-threonyl-tRNA(Thr) ⇌ L-threonine zwitterion + ATP + tRNA(Thr)  (intracellular)
   Genes: C663_2740 or C663_3661

22. L-Tryptophan -tRNA(Trp) ligase (AMP-forming), EC 6.1.1.2
   H(+) + diphosphate(3-) + AMP + L-tryptophyl-tRNA(Trp) ⇌ ATP + tRNA(Trp) + L-tryptophan zwitterion  (intracellular)
   Genes: C663_1169

23. L-Tyrosine:tRNA(Tyr) ligase (AMP-forming), EC 6.1.1.1
   H(+) + diphosphate(3-) + AMP + L-tyrosyl-tRNA(Tyr) ⇌ ATP + L-tyrosine zwitterion + tRNA(Tyr)  (intracellular)
   Genes: C663_2815

24. L-proline:tRNA(Pro) ligase (AMP-forming), EC 6.1.1.15
   H(+) + diphosphate(3-) + AMP + L-prolyl-tRNA(Pro) ⇌ L-proline + ATP + tRNA(Pro)  (intracellular)
   Genes: C663_1703

Genes: C663_1617, C663_1587, C663_2109, C663_2596, C663_2708, C663_2709, C663_3634, C663_0096, C663_2407, C663_2408, C663_2595, C663_0015, C663_0039, C663_2651, C663_2578, C663_0084, C663_2879, C663_2740, C663_3661, C663_1169, C663_2815, C663_1703, C663_0691, C663_0692, C663_0693, C663_0094